Pathway: Carbapenem biosynthesis - Yersinia pestis El Dorado
KEGG pathway ypl00332
Organism: Yersinia pestis El Dorado (Prokaryotes > Bacteria > Enterobacteria > Yersinia)
Genes are placed on KEGG's reference pathway by orthology. The organism may not use every step.
Class: Metabolism > Biosynthesis of other secondary metabolites

Reactions:
  L-Glutamate => L-Glutamyl 5-phosphate. ATP + L-Glutamate <=> ADP + L-Glutamyl 5-phosphate (R00239, EC 2.7.2.11). Catalysed by glutamate 5-kinase: proB (CH46_1884).
  L-Glutamyl 5-phosphate => L-Glutamate 5-semialdehyde. L-Glutamate 5-semialdehyde + Orthophosphate + NADP+ <=> L-Glutamyl 5-phosphate + NADPH + H+ (R03313, EC 1.2.1.41). Catalysed by glutamate-5-semialdehyde dehydrogenase: proA (CH46_1885).
